Cardiolipin Biosynthesis CL(i-13:0/i-22:0/i-17:0/i-24:0) (SMP0060393, PW061343)

Organism: Homo sapiens
Category: Disease

Description
Cardiolipin (CL) is an important component of the inner mitochondrial membrane where it constitutes about 20% of the total lipid composition. It is essential for the optimal function of numerous enzymes that are involved in mitochondrial energy metabolism. (Wikipedia) Cardiolipin biosynthesis occurs mainly in the mitochondria, but there also exists an alternative synthesis route for CDP-diacylglycerol that takes place in the endoplasmic reticulum. This second route may supplement this pathway. All membrane-localized enzymes are coloured dark green in the image. First, dihydroxyacetone phosphate (or glycerone phosphate) from glycolysis is used by the cytosolic enzyme glycerol-3-phosphate dehydrogenase [NAD(+)] to synthesize sn-glycerol 3-phosphate. Second, the mitochondrial outer membrane enzyme glycerol-3-phosphate acyltransferase esterifies an acyl-group to the sn-1 position of sn-glycerol 3-phosphate to form 1-acyl-sn-glycerol 3-phosphate (lysophosphatidic acid or LPA). Third, the enzyme 1-acyl-sn-glycerol-3-phosphate acyltransferase converts LPA into phosphatidic acid (PA or 1,2-diacyl-sn-glycerol 3-phosphate) by esterifying an acyl-group to the sn-2 position of the glycerol backbone. PA is then transferred to the inner mitochondrial membrane to continue cardiolipin synthesis. Fourth, magnesium-dependent phosphatidate cytidylyltransferase catalyzes the conversion of PA into CDP-diacylglycerol. Fifth, CDP-diacylglycerol--glycerol-3-phosphate 3-phosphatidyltransferase synthesizes phosphatidylglycerophosphate (PGP). Sixth, phosphatidylglycerophosphatase and protein-tyrosine phosphatase dephosphorylates PGP to form phosphatidylglycerol (PG). Last, cardiolipin synthase catalyzes the synthesis of cardiolipin by transferring a phosphatidyl group from a second CDP-diacylglycerol to PG. It requires a divalent metal cation cofactor. Newly synthesized cardiolipins undergo remodeling, a process carried out by the enzyme tafazzin. A mutated tafazzin gene disrupts this post-synthetic remodeling and causes Barth syndrome (BTHS), an X-linked human disease (PMID: 16973164). BTHS patients seem to lack acyl specificity and consequently, many potential cardiolipin species can exist (PMID: 16226238).

Proteins
Phosphatidate cytidylyltransferase 2 (CDS2, O95674); Cardiolipin synthase (CRLS1, Q9UJA2); CDP-diacylglycerol--glycerol-3-phosphate 3-phosphatidyltransferase, mitochondrial (PGS1, Q32NB8); Glycerol-3-phosphate acyltransferase 1, mitochondrial (GPAM, Q9HCL2); Glycerol-3-phosphate dehydrogenase [NAD(+)], cytoplasmic (GPD1, P21695); Phosphatidylglycerophosphatase and protein-tyrosine phosphatase 1 (PTPMT1, Q8WUK0); 1-acyl-sn-glycerol-3-phosphate acyltransferase epsilon (AGPAT5, Q9NUQ2)

Metabolites
CDP-DG(i-13:0/i-22:0); CDP-DG(i-17:0/i-24:0); CL(i-13:0/i-22:0/i-17:0/i-24:0); Coenzyme A; Cytidine monophosphate; Cytidine triphosphate; Dihydroxyacetone phosphate; Glycerol 3-phosphate; Hydrogen Ion; Isodocosanoyl-CoA; Isotridecanoyl-CoA; LPA(i-13:0/0:0); NAD; NADH; PA(i-13:0/i-22:0); PG(i-13:0/i-22:0); PGP(i-13:0/i-22:0); Phosphate; Pyrophosphate; Water

Reactions
1. NADH + Dihydroxyacetone phosphate + Hydrogen Ion => NAD + Glycerol 3-phosphate; catalysed by Glycerol-3-phosphate dehydrogenase [NAD(+)], cytoplasmic (GPD1)
2. Isotridecanoyl-CoA + Glycerol 3-phosphate => Coenzyme A + LPA(i-13:0/0:0); catalysed by Glycerol-3-phosphate acyltransferase 1, mitochondrial (GPAM)
3. LPA(i-13:0/0:0) + Isodocosanoyl-CoA => Coenzyme A + PA(i-13:0/i-22:0); catalysed by 1-acyl-sn-glycerol-3-phosphate acyltransferase epsilon (AGPAT5)
4. Cytidine triphosphate + PA(i-13:0/i-22:0) => CDP-DG(i-13:0/i-22:0) + Pyrophosphate; catalysed by Phosphatidate cytidylyltransferase 2 (CDS2); EC 2.7.7.41
5. CDP-DG(i-13:0/i-22:0) + Glycerol 3-phosphate => Cytidine monophosphate + PGP(i-13:0/i-22:0); catalysed by CDP-diacylglycerol--glycerol-3-phosphate 3-phosphatidyltransferase, mitochondrial (PGS1); EC 2.7.8.5
6. Water + PGP(i-13:0/i-22:0) => PG(i-13:0/i-22:0) + Phosphate; catalysed by Phosphatidylglycerophosphatase and protein-tyrosine phosphatase 1 (PTPMT1)
7. PG(i-13:0/i-22:0) + CDP-DG(i-17:0/i-24:0) => Cytidine monophosphate + CL(i-13:0/i-22:0/i-17:0/i-24:0); catalysed by Cardiolipin synthase (CRLS1)

Linked pathways
Glycolysis via Dihydroxyacetone phosphate

References
PMID 16678169, PMID 21173190, PMID 22409430, PMID 18238778, PMID 16460752, PMID 24549054, PMID 7772607, PMID 14702039, PMID 17974005